Pathway: Biosynthesis of secondary metabolites - Staphylococcus schleiferi 1360-13 (part 2 of 2)
KEGG pathway ssch01110
Organism: Staphylococcus schleiferi 1360-13 (Prokaryotes > Bacteria > Bacilli > Staphylococcus)
Derived from the reference map by orthology, which does not show that the pathway is active here.

[Further reactions]
  trans,trans-Farnesyl diphosphate <=> di-trans,poly-cis-Undecaprenyl diphosphate. trans,trans-Farnesyl diphosphate + 8 Isopentenyl diphosphate <=> di-trans,poly-cis-Undecaprenyl diphosphate + 8 Diphosphate (R06447, EC 2.5.1.31). Catalysed by undecaprenyl diphosphate synthase: LH95_07485.
  trans,trans-Farnesyl diphosphate <=> all-trans-Heptaprenyl diphosphate. trans,trans-Farnesyl diphosphate + 4 Isopentenyl diphosphate <=> all-trans-Heptaprenyl diphosphate + 4 Diphosphate (R09247, EC 2.5.1.30). Catalysed by heptaprenyl diphosphate synthase component 1: LH95_06380; heptaprenyl diphosphate synthase component 2: LH95_06390.
  Acyl-carrier protein + Malonyl-CoA <=> Malonyl-[acyl-carrier protein]. Malonyl-CoA + Acyl-carrier protein <=> CoA + Malonyl-[acyl-carrier protein] (R01626, EC 2.3.1.39). Catalysed by [acyl-carrier-protein] S-malonyltransferase: LH95_07645.
  Acetyl-CoA <=> Malonyl-CoA. ATP + Acetyl-CoA + HCO3- <=> ADP + Orthophosphate + Malonyl-CoA (R00742, EC 6.4.1.2). Catalysed by acetyl-CoA carboxylase, biotin carboxylase subunit: LH95_05735, LH95_06145; acetyl-CoA carboxylase carboxyl transferase subunit alpha: LH95_05335; acetyl-CoA carboxylase carboxyl transferase subunit beta: LH95_05330; acetyl-CoA carboxylase biotin carboxyl carrier protein: LH95_05730, LH95_06140.
  Acetaldehyde <=> Acetate. Acetaldehyde + NAD+ + H2O <=> Acetate + NADH + H+ (R00710, EC 1.2.1.3). Catalysed by aldehyde dehydrogenase (NAD+): LH95_02170, LH95_03500.
  Acetate <=> Acetyl-CoA. ATP + Acetate + CoA <=> AMP + Diphosphate + Acetyl-CoA (R00235, EC 6.2.1.1). Catalysed by acetyl-CoA synthetase: LH95_05165.
  Propanoyl-CoA + Acetyl-CoA <=> 2-Methylacetoacetyl-CoA. Propanoyl-CoA + Acetyl-CoA <=> CoA + 2-Methylacetoacetyl-CoA (R00927, EC 2.3.1.16). Catalysed by acetyl-CoA acyltransferase: LH95_01230.
  Malonyl-CoA <=> Dodecanoyl-[acyl-carrier protein]. Malonyl-CoA + Acetyl-CoA <=> Dodecanoyl-[acyl-carrier protein] (R11671). Catalysed by 3-oxoacyl-[acyl-carrier protein] reductase: LH95_07315, LH95_07640; enoyl-[acyl-carrier protein] reductase I: LH95_08740; [acyl-carrier-protein] S-malonyltransferase: LH95_07645.
  Oxaloacetate <=> Phosphoenolpyruvate. ATP + Oxaloacetate <=> ADP + Phosphoenolpyruvate + CO2 (R00341, EC 4.1.1.49). Catalysed by phosphoenolpyruvate carboxykinase (ATP): LH95_04905.
  Phosphoenolpyruvate + Glycerone <=> Pyruvate + Glycerone phosphate (R01012, EC 2.7.1.121). Catalysed by phosphoenolpyruvate---glycerone phosphotransferase subunit DhaK: LH95_00305, LH95_01590.
  sn-Glycerol 1-phosphate <=> Heptaprenylglyceryl phosphate. sn-Glycerol 1-phosphate + all-trans-Heptaprenyl diphosphate <=> Heptaprenylglyceryl phosphate + Diphosphate (R12699, EC 2.5.1.-). Catalysed by heptaprenylglyceryl phosphate synthase: LH95_04180.
  Heptaprenylglycerol <=> Diacetylheptaprenylglycerol. Heptaprenylglycerol + 2 Acetyl-CoA <=> Diacetylheptaprenylglycerol + 2 CoA (R12701, EC 2.3.1.-). Catalysed by heptaprenylglycerol acetyltransferase: LH95_09445.
  Pyruvate <=> Phosphoenolpyruvate. ATP + Pyruvate <=> ADP + Phosphoenolpyruvate (R00200, EC 2.7.1.40). Catalysed by pyruvate kinase: LH95_05345.
  Pyruvate <=> Acetyl-CoA. Pyruvate + CoA + NAD+ <=> Acetyl-CoA + CO2 + NADH + H+ (R00209, EC 1.2.1.104). Catalysed by pyruvate dehydrogenase E1 component subunit alpha: LH95_08240; pyruvate dehydrogenase E1 component subunit beta: LH95_08235; dihydrolipoyl dehydrogenase: LH95_06200, LH95_08225; pyruvate dehydrogenase E2 component (dihydrolipoyllysine-residue acetyltransferase): LH95_08230.
  Pyruvate <=> Acetyl-CoA. 2 Reduced ferredoxin + Acetyl-CoA + CO2 + 2 H+ <=> 2 Oxidized ferredoxin + Pyruvate + CoA (R01196, EC 1.2.7.11). Catalysed by 2-oxoglutarate/2-oxoacid ferredoxin oxidoreductase subunit alpha: LH95_07260; 2-oxoglutarate/2-oxoacid ferredoxin oxidoreductase subunit beta: LH95_07255.
  L-Tyrosine <=> 3-(4-Hydroxyphenyl)pyruvate. L-Tyrosine + 2-Oxoglutarate <=> 3-(4-Hydroxyphenyl)pyruvate + L-Glutamate (R00734, EC 2.6.1.9). Catalysed by histidinol-phosphate aminotransferase: LH95_01540, LH95_09620.
  Dimethylallyl diphosphate <=> tRNA containing 6-isopentenyladenosine. Dimethylallyl diphosphate + tRNA adenine <=> Diphosphate + tRNA containing 6-isopentenyladenosine (R01122, EC 2.5.1.75). Catalysed by tRNA dimethylallyltransferase: LH95_07190.
  Dimethylallyl diphosphate <=> 1-Hydroxy-2-methyl-2-butenyl 4-diphosphate. Dimethylallyl diphosphate + 2 Oxidized ferredoxin + H2O <=> 1-Hydroxy-2-methyl-2-butenyl 4-diphosphate + 2 Reduced ferredoxin + 2 H+ (R08210, EC 1.17.7.4). Catalysed by 4-hydroxy-3-methylbut-2-en-1-yl diphosphate reductase: LH95_05960.
  (S)-2-Acetolactate <=> (R)-Acetoin. (S)-2-Acetolactate <=> (R)-Acetoin + CO2 (R02948, EC 4.1.1.5). Catalysed by acetolactate decarboxylase: LH95_01395, LH95_10480.
  L-Valine <=> 3-Methyl-2-oxobutanoic acid. L-Valine + H2O + NAD+ <=> 3-Methyl-2-oxobutanoic acid + Ammonia + NADH + H+ (R01434, EC 1.4.1.9). Catalysed by leucine dehydrogenase: LH95_02080.
  L-Isoleucine <=> (S)-3-Methyl-2-oxopentanoic acid. L-Isoleucine + NAD+ + H2O <=> (S)-3-Methyl-2-oxopentanoic acid + Ammonia + NADH + H+ (R02196, EC 1.4.1.9). Catalysed by leucine dehydrogenase: LH95_02080.
  2-Oxoglutarate <=> Succinyl-CoA. 2 Reduced ferredoxin + Succinyl-CoA + CO2 + 2 H+ <=> 2 Oxidized ferredoxin + 2-Oxoglutarate + CoA (R01197, EC 1.2.7.11, 1.2.7.3). Catalysed by 2-oxoglutarate/2-oxoacid ferredoxin oxidoreductase subunit alpha: LH95_07260; 2-oxoglutarate/2-oxoacid ferredoxin oxidoreductase subunit beta: LH95_07255.
  2-Oxoglutarate <=> Succinyl-CoA. 2-Oxoglutarate + CoA + NAD+ <=> Succinyl-CoA + CO2 + NADH + H+ (R08549, EC 1.2.1.105). Catalysed by dihydrolipoyl dehydrogenase: LH95_06200, LH95_08225; 2-oxoglutarate dehydrogenase E2 component (dihydrolipoamide succinyltransferase): LH95_06625.
  L-Glutamate <=> 2-Oxoglutarate. 2 L-Glutamate + NADP+ <=> L-Glutamine + 2-Oxoglutarate + NADPH + H+ (R00114, EC 1.4.1.13). Catalysed by glutamate synthase (NADPH) large chain: LH95_10975; glutamate synthase (NADPH) small chain: LH95_10970.
  Uroporphyrinogen I <=> Coproporphyrinogen I. Uroporphyrinogen I <=> Coproporphyrinogen I + 4 CO2 (R04972, EC 4.1.1.37). Catalysed by uroporphyrinogen decarboxylase: LH95_04745.
  Coproporphyrinogen III <=> Coproporphyrin III. Coproporphyrinogen III + 3 Oxygen <=> Coproporphyrin III + 3 Hydrogen peroxide (R04178, EC 1.3.3.15). Catalysed by protoporphyrinogen/coproporphyrinogen III oxidase: LH95_04755.
  Heme <=> Heme O. Heme + H2O + trans,trans-Farnesyl diphosphate <=> Heme O + Diphosphate (R07411, EC 2.5.1.141). Catalysed by heme o synthase: LH95_08125.
  Heme O <=> Heme A. Heme O + H2O + 2 Acceptor <=> Heme A + 2 Reduced acceptor (R07412, EC 1.17.99.9). Catalysed by heme a synthase: LH95_08130.
  Heme <=> 5-Oxo-delta-bilirubin. Heme + 5 Reduced acceptor + 4 Oxygen <=> 5-Oxo-delta-bilirubin + Fe2+ + Formaldehyde + 5 Acceptor + 4 H2O (R10468, EC 1.14.99.48). Catalysed by heme oxygenase (staphylobilin-producing): LH95_01615.
  3-Phospho-D-glycerate <=> 3-Phospho-D-glyceroyl phosphate. ATP + 3-Phospho-D-glycerate <=> ADP + 3-Phospho-D-glyceroyl phosphate (R01512, EC 2.7.2.3). Catalysed by phosphoglycerate kinase: LH95_09370.
  3-Phospho-D-glycerate <=> 3-Phosphonooxypyruvate. 3-Phospho-D-glycerate + NAD+ <=> 3-Phosphonooxypyruvate + NADH + H+ (R01513, EC 1.1.1.95). Catalysed by D-3-phosphoglycerate dehydrogenase / 2-oxoglutarate reductase: LH95_05200.
  L-Serine <=> Pyruvate. L-Serine <=> Pyruvate + Ammonia (R00220, EC 4.3.1.17, 4.3.1.19). Catalysed by L-serine dehydratase: LH95_02145, LH95_02150, LH95_07665, LH95_07670; threonine dehydratase: LH95_00955, LH95_03820.
  L-Cystathionine <=> L-Cysteine. L-Cystathionine + H2O <=> L-Cysteine + Ammonia + 2-Oxobutanoate (R01001, EC 4.4.1.1). Catalysed by cystathionine gamma-lyase / homocysteine desulfhydrase: LH95_11030.
  L-Cystathionine <=> L-Homocysteine. L-Cystathionine + H2O <=> L-Homocysteine + Ammonia + Pyruvate (R01286, EC 4.4.1.13). Catalysed by cysteine-S-conjugate beta-lyase: LH95_11475.
  L-Homocysteine <=> L-Methionine. 5-Methyltetrahydrofolate + L-Homocysteine <=> Tetrahydrofolate + L-Methionine (R00946, EC 2.1.1.13). Catalysed by methionine synthase / methylenetetrahydrofolate reductase (NADH): LH95_11480.
  2-(2'-Methylthio)ethylmalic acid <=> 3-(2'-Methylthio)ethylmalic acid (R08620, EC 4.2.1.170). Catalysed by 3-isopropylmalate/(R)-2-methylmalate dehydratase large subunit: LH95_03830.
  2-Oxo-5-methylthiopentanoic acid <=> Homomethionine. 2-Oxo-5-methylthiopentanoic acid + L-Amino acid <=> Homomethionine + 2-Oxo acid (R08622, EC 2.6.1.-). Catalysed by branched-chain amino acid aminotransferase: LH95_10455.
  L-Homocysteine <=> L-Methionine. 5-Methyltetrahydropteroyltri-L-glutamate + L-Homocysteine <=> Tetrahydropteroyltri-L-glutamate + L-Methionine (R04405, EC 2.1.1.14). Catalysed by 5-methyltetrahydropteroyltriglutamate--homocysteine methyltransferase: LH95_11485.
  D-Glycerate <=> 2-Phospho-D-glycerate. D-Glycerate + ATP <=> 2-Phospho-D-glycerate + ADP (R08572, EC 2.7.1.165). Catalysed by glycerate 2-kinase: LH95_02055, LH95_09545.
  2-Phospho-D-glycerate <=> Phosphoenolpyruvate. 2-Phospho-D-glycerate <=> Phosphoenolpyruvate + H2O (R00658, EC 4.2.1.11). Catalysed by enolase 1/2/3: eno (LH95_09355).
  2-Phospho-D-glycerate <=> 3-Phospho-D-glycerate (R01518, EC 5.4.2.11, 5.4.2.12). Catalysed by 2,3-bisphosphoglycerate-dependent phosphoglycerate mutase: gpmA (LH95_10380); 2,3-bisphosphoglycerate-independent phosphoglycerate mutase: LH95_09360.
  Ammonia <=> Carbamoyl phosphate. ATP + Ammonia + HCO3- <=> ADP + Carbamoyl phosphate + H2O (R00150, EC 2.7.2.2). Catalysed by carbamate kinase: LH95_00420, LH95_00630.
  Ammonia <=> L-Glutamine. L-Glutamine + H2O <=> L-Glutamate + Ammonia (R00256, EC 3.5.1.2, 6.3.5.5). Catalysed by carbamoyl-phosphate synthase large subunit: LH95_07810; carbamoyl-phosphate synthase small subunit: LH95_07815; phosphoribosylformylglycinamidine synthase subunit PurQ / glutaminase: LH95_08370.
  L-Proline <=> (S)-1-Pyrroline-5-carboxylate. L-Proline + NAD+ <=> (S)-1-Pyrroline-5-carboxylate + NADH + H+ (R01248, EC 1.5.1.2). Catalysed by pyrroline-5-carboxylate reductase: LH95_06260.
  L-Proline <=> (S)-1-Pyrroline-5-carboxylate. L-Proline + NADP+ <=> (S)-1-Pyrroline-5-carboxylate + NADPH + H+ (R01251, EC 1.5.1.2). Catalysed by pyrroline-5-carboxylate reductase: LH95_06260.
  L-Proline <=> (S)-1-Pyrroline-5-carboxylate. L-Proline + Quinone <=> (S)-1-Pyrroline-5-carboxylate + Hydroquinone (R01253, EC 1.5.5.2). Catalysed by proline dehydrogenase: LH95_05000.
  ATP + Glycerol <=> ADP + sn-Glycerol 3-phosphate (R00847, EC 2.7.1.30). Catalysed by glycerol kinase: glpK (LH95_07205).
  Links Glycerol and Glycerone. Glycerol + NAD+ <=> Glycerone + NADH + H+ (R01034, EC 1.1.1.6). Catalysed by glycerol dehydrogenase: LH95_00300.
  Links D-Glyceraldehyde and D-Glycerate. D-Glyceraldehyde + NAD+ + H2O <=> D-Glycerate + NADH + H+ (R01752, EC 1.2.1.3). Catalysed by aldehyde dehydrogenase (NAD+): LH95_02170, LH95_03500.
  Links Triacylglycerol and 1,2-Diacyl-sn-glycerol. Triacylglycerol + H2O <=> 1,2-Diacyl-sn-glycerol + Fatty acid (R02250, EC 3.1.1.3). Catalysed by triacylglycerol lipase: LH95_01175, LH95_01755, LH95_11195.
  Phosphatidate <=> CDP-diacylglycerol. CTP + Phosphatidate <=> Diphosphate + CDP-diacylglycerol (R01799, EC 2.7.7.41). Catalysed by phosphatidate cytidylyltransferase: LH95_07480.
  Phosphatidate <=> 1-Acyl-sn-glycerol 3-phosphate. Phosphatidate + CoA <=> 1-Acyl-sn-glycerol 3-phosphate + Acyl-CoA (R02241, EC 2.3.1.51). Catalysed by 1-acyl-sn-glycerol-3-phosphate acyltransferase: LH95_05190.
  Phosphatidylcholine <=> 1,2-Diacyl-sn-glycerol. Phosphatidylcholine + H2O <=> 1,2-Diacyl-sn-glycerol + Choline phosphate (R01312, EC 3.1.4.3). Catalysed by phospholipase C: LH95_11415.
  1,2-Diacyl-sn-glycerol <=> Phosphatidate. ATP + 1,2-Diacyl-sn-glycerol <=> ADP + Phosphatidate (R02240, EC 2.7.1.107). Catalysed by diacylglycerol kinase (ATP): LH95_04225.
  Phosphatidylethanolamine <=> 1,2-Diacyl-sn-glycerol. Phosphatidylethanolamine + H2O <=> 1,2-Diacyl-sn-glycerol + Ethanolamine phosphate (R02052, EC 3.1.4.3). Catalysed by phospholipase C: LH95_11415.
  ADP <=> ATP. ATP + NDP <=> ADP + Nucleoside triphosphate (R00331, EC 2.7.4.6). Catalysed by nucleoside-diphosphate kinase: LH95_06395.
  L-Ornithine <=> L-Glutamate 5-semialdehyde. L-Ornithine + 2-Oxoglutarate <=> L-Glutamate 5-semialdehyde + L-Glutamate (R00667, EC 2.6.1.13). Catalysed by ornithine--oxo-acid transaminase: rocD (LH95_08970).
  sn-Glycerol 3-phosphate <=> Glycerone phosphate. sn-Glycerol 3-phosphate + NAD+ <=> Glycerone phosphate + NADH + H+ (R00842, EC 1.1.1.94). Catalysed by glycerol-3-phosphate dehydrogenase (NAD(P)+): LH95_06370.
  sn-Glycerol 3-phosphate <=> Glycerone phosphate. sn-Glycerol 3-phosphate + NADP+ <=> Glycerone phosphate + NADPH + H+ (R00844, EC 1.1.1.94). Catalysed by glycerol-3-phosphate dehydrogenase (NAD(P)+): LH95_06370.
  sn-Glycerol 3-phosphate <=> Glycerone phosphate. sn-Glycerol 3-phosphate + FAD <=> Glycerone phosphate + FADH2 (R00848, EC 1.1.5.3). Catalysed by glycerol-3-phosphate dehydrogenase: LH95_07200.
  sn-Glycerol 3-phosphate <=> 1-Acyl-sn-glycerol 3-phosphate. Acyl phosphate + sn-Glycerol 3-phosphate <=> 1-Acyl-sn-glycerol 3-phosphate + Orthophosphate (R12241, EC 2.3.1.275). Catalysed by acyl phosphate:glycerol-3-phosphate acyltransferase: LH95_06865.
  D-Ribulose 5-phosphate <=> D-Xylulose 5-phosphate (R01529, EC 5.1.3.1). Catalysed by ribulose-phosphate 3-epimerase: LH95_07695.
  2-Polyprenyl-6-methoxy-1,4-benzoquinone <=> 2-Polyprenyl-3-methyl-6-methoxy-1,4-benzoquinone. 2-Polyprenyl-6-methoxy-1,4-benzoquinone + S-Adenosyl-L-methionine <=> 2-Polyprenyl-3-methyl-6-methoxy-1,4-benzoquinone + S-Adenosyl-L-homocysteine (R08774). Catalysed by demethylmenaquinone methyltransferase / 2-methoxy-6-polyprenyl-1,4-benzoquinol methylase: LH95_06385.
  D-Fructose 6-phosphate <=> D-Fructose 1,6-bisphosphate. ATP + D-Fructose 6-phosphate <=> ADP + D-Fructose 1,6-bisphosphate (R00756, EC 2.7.1.11). Catalysed by 6-phosphofructokinase 1: LH95_05340.
  D-Fructose 1,6-bisphosphate <=> Glycerone phosphate + D-Glyceraldehyde 3-phosphate (R01068, EC 4.1.2.13). Catalysed by fructose-bisphosphate aldolase, class I: LH95_01385; fructose-bisphosphate aldolase, class II: LH95_03485.
  D-Glyceraldehyde 3-phosphate <=> Glycerone phosphate (R01015, EC 5.3.1.1). Catalysed by triosephosphate isomerase (TIM): tpiA (LH95_09365).
  D-Glyceraldehyde 3-phosphate <=> 3-Phospho-D-glyceroyl phosphate. D-Glyceraldehyde 3-phosphate + Orthophosphate + NAD+ <=> 3-Phospho-D-glyceroyl phosphate + NADH + H+ (R01061, EC 1.2.1.12, 1.2.1.59). Catalysed by glyceraldehyde 3-phosphate dehydrogenase (phosphorylating): LH95_09375; glyceraldehyde-3-phosphate dehydrogenase (NAD(P)+) (phosphorylating): LH95_05385.
  D-Glyceraldehyde 3-phosphate <=> 3-Phospho-D-glyceroyl phosphate. D-Glyceraldehyde 3-phosphate + Orthophosphate + NADP+ <=> 3-Phospho-D-glyceroyl phosphate + NADPH + H+ (R01063, EC 1.2.1.59). Catalysed by glyceraldehyde-3-phosphate dehydrogenase (NAD(P)+) (phosphorylating): LH95_05385.
  D-Glyceraldehyde 3-phosphate + D-Fructose 6-phosphate <=> D-Erythrose 4-phosphate + D-Xylulose 5-phosphate. D-Fructose 6-phosphate + D-Glyceraldehyde 3-phosphate <=> D-Erythrose 4-phosphate + D-Xylulose 5-phosphate (R01067, EC 2.2.1.1). Catalysed by transketolase: LH95_06920.
  D-Glyceraldehyde 3-phosphate + Sedoheptulose 7-phosphate <=> D-Xylulose 5-phosphate + D-Ribose 5-phosphate. Sedoheptulose 7-phosphate + D-Glyceraldehyde 3-phosphate <=> D-Ribose 5-phosphate + D-Xylulose 5-phosphate (R01641, EC 2.2.1.1). Catalysed by transketolase: LH95_06920.
  D-Ribose 5-phosphate <=> 5-Phospho-alpha-D-ribose 1-diphosphate. ATP + D-Ribose 5-phosphate <=> AMP + 5-Phospho-alpha-D-ribose 1-diphosphate (R01049, EC 2.7.6.1). Catalysed by ribose-phosphate pyrophosphokinase: LH95_10825.
  D-Ribose 5-phosphate <=> D-Ribulose 5-phosphate (R01056, EC 5.3.1.6). Catalysed by ribose 5-phosphate isomerase A: LH95_02550.
  D-Glyceraldehyde 3-phosphate + Sedoheptulose 7-phosphate <=> D-Erythrose 4-phosphate + D-Fructose 6-phosphate. Sedoheptulose 7-phosphate + D-Glyceraldehyde 3-phosphate <=> D-Erythrose 4-phosphate + D-Fructose 6-phosphate (R08575, EC 2.2.1.2). Catalysed by transaldolase: LH95_04940.
  D-Fructose 6-phosphate <=> D-Fructose 1,6-bisphosphate. D-Fructose 1,6-bisphosphate + H2O <=> D-Fructose 6-phosphate + Orthophosphate (R00762, EC 3.1.3.11). Catalysed by fructose-1,6-bisphosphatase III: LH95_02035.
  2-Oxoadipate <=> Glutaryl-CoA. 2-Oxoadipate + CoA + NAD+ <=> Glutaryl-CoA + CO2 + NADH + H+ (R01933, EC 1.2.1.-). Catalysed by dihydrolipoyl dehydrogenase: LH95_06200, LH95_08225; 2-oxoglutarate dehydrogenase E2 component (dihydrolipoamide succinyltransferase): LH95_06625.
  Glutaryl-CoA <=> Crotonoyl-CoA. Glutaryl-CoA + Electron-transferring flavoprotein <=> Crotonoyl-CoA + Reduced electron-transferring flavoprotein + CO2 (R02488, EC 1.3.8.6). Catalysed by glutaryl-CoA dehydrogenase: LH95_01240.
  Indole <=> L-Tryptophan. L-Serine + Indole <=> L-Tryptophan + H2O (R00674, EC 4.2.1.20). Catalysed by tryptophan synthase alpha chain: LH95_01995; tryptophan synthase beta chain: LH95_01990.
  2,3,4,5-Tetrahydrodipicolinate <=> N-Acetyl-L-2-amino-6-oxopimelate. 2,3,4,5-Tetrahydrodipicolinate + Acetyl-CoA + H2O <=> N-Acetyl-L-2-amino-6-oxopimelate + CoA (R04364, EC 2.3.1.89). Catalysed by tetrahydrodipicolinate N-acetyltransferase: LH95_06700.
  L-Arginine <=> Urea + L-Ornithine. L-Arginine + H2O <=> L-Ornithine + Urea (R00551, EC 3.5.3.1). Catalysed by arginase: LH95_03350.
  L-Arginine <=> L-Citrulline. L-Arginine + H2O <=> L-Citrulline + Ammonia (R00552, EC 3.5.3.6). Catalysed by arginine deiminase: LH95_00645.
  Prephenate <=> 3-(4-Hydroxyphenyl)pyruvate. Prephenate + NAD+ <=> 3-(4-Hydroxyphenyl)pyruvate + CO2 + NADH + H+ (R01728, EC 1.3.1.12). Catalysed by prephenate dehydrogenase: LH95_06795.
  Isocitrate <=> Oxalosuccinate. Isocitrate + NADP+ <=> Oxalosuccinate + NADPH + H+ (R01899, EC 1.1.1.42). Catalysed by isocitrate dehydrogenase: LH95_05355.
  Oxalosuccinate <=> 2-Oxoglutarate. Oxalosuccinate <=> 2-Oxoglutarate + CO2 (R00268, EC 1.1.1.42). Catalysed by isocitrate dehydrogenase: LH95_05355.
  (S)-Malate <=> Oxaloacetate. (S)-Malate + Quinone <=> Oxaloacetate + Hydroquinone (R00361, EC 1.1.5.4). Catalysed by malate dehydrogenase (quinone): LH95_01185, LH95_02380.
  (S)-Malate <=> Fumarate. (S)-Malate <=> Fumarate + H2O (R01082, EC 4.2.1.2). Catalysed by fumarate hydratase, class II: LH95_04625.
  D-Glucose 1-phosphate <=> alpha-D-Glucose 6-phosphate (R00959, EC 5.4.2.2). Catalysed by phosphoglucomutase: LH95_08500.
  alpha-D-Glucose 6-phosphate <=> beta-D-Glucose 6-phosphate (R02739, EC 5.3.1.9). Catalysed by glucose-6-phosphate isomerase: LH95_08945.
  beta-D-Glucose 6-phosphate <=> D-Glucono-1,5-lactone 6-phosphate. beta-D-Glucose 6-phosphate + NADP+ <=> D-Glucono-1,5-lactone 6-phosphate + NADPH + H+ (R02736, EC 1.1.1.363, 1.1.1.49). Catalysed by glucose-6-phosphate 1-dehydrogenase: LH95_06250.
  D-Glucono-1,5-lactone 6-phosphate <=> 6-Phospho-D-gluconate. D-Glucono-1,5-lactone 6-phosphate + H2O <=> 6-Phospho-D-gluconate (R02035, EC 3.1.1.31). Catalysed by 6-phosphogluconolactonase: LH95_04110.
  6-Phospho-D-gluconate <=> D-Ribulose 5-phosphate. 6-Phospho-D-gluconate + NADP+ <=> D-Ribulose 5-phosphate + CO2 + NADPH + H+ (R01528, EC 1.1.1.44). Catalysed by 6-phosphogluconate dehydrogenase: LH95_06240.
  6-Phospho-D-gluconate <=> D-Ribulose 5-phosphate. 6-Phospho-D-gluconate + NAD+ <=> D-Ribulose 5-phosphate + CO2 + NADH + H+ (R10221, EC 1.1.1.343). Catalysed by 6-phosphogluconate dehydrogenase: LH95_06240.
  beta-D-Glucose 6-phosphate <=> D-Glucono-1,5-lactone 6-phosphate. beta-D-Glucose 6-phosphate + NAD+ <=> D-Glucono-1,5-lactone 6-phosphate + NADH + H+ (R10907, EC 1.1.1.363). Catalysed by glucose-6-phosphate 1-dehydrogenase: LH95_06250.
  alpha-D-Glucose 6-phosphate <=> beta-D-Fructose 6-phosphate (R02740, EC 5.3.1.9). Catalysed by glucose-6-phosphate isomerase: LH95_08945.
  alpha-D-Glucose 6-phosphate <=> D-Fructose 6-phosphate (R13199, EC 5.3.1.9). Catalysed by glucose-6-phosphate isomerase: LH95_08945.
  D-Glucose 1-phosphate <=> D-Glucose 6-phosphate (R08639, EC 5.4.2.2). Catalysed by phosphoglucomutase: LH95_08500.
  D-Glucose 6-phosphate <=> D-Glucose. ATP + D-Glucose <=> ADP + D-Glucose 6-phosphate (R00299, EC 2.7.1.2). Catalysed by glucokinase: LH95_06050.
  D-Gluconic acid <=> 6-Phospho-D-gluconate. ATP + D-Gluconic acid <=> ADP + 6-Phospho-D-gluconate (R01737, EC 2.7.1.12). Catalysed by gluconokinase: LH95_04065.
  D-Glucose 6-phosphate <=> D-Fructose 6-phosphate (R00771, EC 5.3.1.9). Catalysed by glucose-6-phosphate isomerase: LH95_08945.
  1D-myo-Inositol 3-phosphate <=> myo-Inositol. 1D-myo-Inositol 3-phosphate + H2O <=> myo-Inositol + Orthophosphate (R01187, EC 3.1.3.25). Catalysed by myo-inositol-1(or 4)-monophosphatase: LH95_02660, LH95_08175.
  L-Homoserine <=> O-Succinyl-L-homoserine. Succinyl-CoA + L-Homoserine <=> CoA + O-Succinyl-L-homoserine (R01777, EC 2.3.1.46). Catalysed by homoserine O-acetyltransferase/O-succinyltransferase: LH95_00070.
  O-Succinyl-L-homoserine <=> Succinate + L-Cystathionine. O-Succinyl-L-homoserine + L-Cysteine <=> L-Cystathionine + Succinate (R03260, EC 2.5.1.48). Catalysed by cystathionine gamma-synthase: LH95_11470.
  Succinate <=> Succinyl-CoA. ATP + Succinate + CoA <=> ADP + Orthophosphate + Succinyl-CoA (R00405, EC 6.2.1.5). Catalysed by succinyl-CoA synthetase alpha subunit: LH95_07545; succinyl-CoA synthetase beta subunit: sucC (LH95_07550).
  Succinate <=> Fumarate. Quinone + Succinate <=> Hydroquinone + Fumarate (R02164, EC 1.3.5.1). Catalysed by succinate dehydrogenase flavoprotein subunit: sdhA (LH95_08010); succinate dehydrogenase iron-sulfur subunit: sdhB (LH95_08005); succinate dehydrogenase cytochrome b subunit: LH95_08015.
  L-Threonine <=> 2-Oxobutanoate. L-Threonine <=> 2-Oxobutanoate + Ammonia (R00996, EC 4.3.1.19). Catalysed by threonine dehydratase: LH95_00955, LH95_03820.
  Fe-coproporphyrin III <=> Coproporphyrin III. Fe-coproporphyrin III + 2 H+ <=> Coproporphyrin III + Fe2+ (R11329, EC 4.99.1.9). Catalysed by protoporphyrin/coproporphyrin ferrochelatase: LH95_04750.
  Aminofructose 6-phosphate <=> Iminoerythrose 4-phosphate. Aminofructose 6-phosphate + D-Ribose 5-phosphate <=> Iminoerythrose 4-phosphate + Sedoheptulose 7-phosphate (R06590, EC 2.2.1.1). Catalysed by transketolase: LH95_06920.
  4,4'-Diapolycopenedial <=> 4,4'-Diapolycopene-4,4'-dioate. 4,4'-Diapolycopenedial + 2 H2O + 2 Acceptor <=> 4,4'-Diapolycopene-4,4'-dioate + 2 Reduced acceptor (R11914, EC 1.2.99.10). Catalysed by 4,4'-diapolycopenoate synthase / 4,4'-diaponeurosporenal dehydrogenase: LH95_04115.
  AMP <=> ADP. ATP + AMP <=> 2 ADP (R00127, EC 2.7.4.3). Catalysed by adenylate kinase: LH95_03080.
  IMP <=> 1-(5'-Phosphoribosyl)-5-formamido-4-imidazolecarboxamide. IMP + H2O <=> 1-(5'-Phosphoribosyl)-5-formamido-4-imidazolecarboxamide (R01127, EC 3.5.4.10). Catalysed by phosphoribosylaminoimidazolecarboxamide formyltransferase / IMP cyclohydrolase: purH (LH95_08345).
  IMP <=> Xanthosine 5'-phosphate. IMP + NAD+ + H2O <=> Xanthosine 5'-phosphate + NADH + H+ (R01130, EC 1.1.1.205). Catalysed by IMP dehydrogenase: LH95_11325.
  Xanthosine 5'-phosphate <=> Xanthine. Xanthosine 5'-phosphate + Diphosphate <=> Xanthine + 5-Phospho-alpha-D-ribose 1-diphosphate (R02142, EC 2.4.2.22, 2.4.2.8). Catalysed by hypoxanthine phosphoribosyltransferase: LH95_10775; xanthine phosphoribosyltransferase: LH95_11335.
  Xanthosine 5'-phosphate <=> Xanthosine. Xanthosine 5'-phosphate + H2O <=> Xanthosine + Orthophosphate (R02719, EC 3.1.3.5). Catalysed by 5'-nucleotidase: LH95_09130.
  Xanthosine <=> Xanthine. Xanthosine + Orthophosphate <=> Xanthine + alpha-D-Ribose 1-phosphate (R02297, EC 2.4.2.1). Catalysed by purine-nucleoside phosphorylase: LH95_03415.
  L-Asparagine <=> L-Aspartate. L-Asparagine + H2O <=> L-Aspartate + Ammonia (R00485, EC 3.5.1.1). Catalysed by L-asparaginase: LH95_06350.
  (S)-Lactate <=> Pyruvate. (S)-Lactate + NAD+ <=> Pyruvate + NADH + H+ (R00703, EC 1.1.1.27). Catalysed by L-lactate dehydrogenase: LH95_00935, LH95_02280, LH95_05020.
  Ethanol <=> Acetaldehyde. Ethanol + NAD+ <=> Acetaldehyde + NADH + H+ (R00754, EC 1.1.1.1). Catalysed by acetaldehyde dehydrogenase / alcohol dehydrogenase: LH95_00825.
  5-Phosphoribosylamine <=> 5-Phospho-alpha-D-ribose 1-diphosphate. 5-Phosphoribosylamine + Diphosphate + L-Glutamate <=> L-Glutamine + 5-Phospho-alpha-D-ribose 1-diphosphate + H2O (R01072, EC 2.4.2.14). Catalysed by amidophosphoribosyltransferase: LH95_08360.
  L-Leucine <=> 4-Methyl-2-oxopentanoate. L-Leucine + H2O + NAD+ <=> 4-Methyl-2-oxopentanoate + Ammonia + NADH + H+ (R01088, EC 1.4.1.9). Catalysed by leucine dehydrogenase: LH95_02080.
  L-Leucine <=> 4-Methyl-2-oxopentanoate. L-Leucine + 2-Oxoglutarate <=> 4-Methyl-2-oxopentanoate + L-Glutamate (R01090, EC 2.6.1.42). Catalysed by branched-chain amino acid aminotransferase: LH95_10455.
  alpha-D-Glucose <=> beta-D-Glucose (R01602, EC 5.1.3.3). Catalysed by aldose 1-epimerase: LH95_02535.
  beta-D-Glucose <=> beta-D-Glucose 6-phosphate. ATP + beta-D-Glucose <=> ADP + beta-D-Glucose 6-phosphate (R01600, EC 2.7.1.2). Catalysed by glucokinase: LH95_06050.
  Apo-[acyl-carrier protein] <=> Acyl-carrier protein. CoA + Apo-[acyl-carrier protein] <=> Adenosine 3',5'-bisphosphate + Acyl-carrier protein (R01625, EC 2.7.8.7). Catalysed by holo-[acyl-carrier protein] synthase: LH95_03745.
  alpha-D-Glucose <=> alpha-D-Glucose 6-phosphate. ATP + alpha-D-Glucose <=> ADP + alpha-D-Glucose 6-phosphate (R01786, EC 2.7.1.2). Catalysed by glucokinase: LH95_06050.
  (R,R)-Butane-2,3-diol <=> (R)-Acetoin. (R,R)-Butane-2,3-diol + NAD+ <=> (R)-Acetoin + NADH + H+ (R02946, EC 1.1.1.4). Catalysed by (R,R)-butanediol dehydrogenase / meso-butanediol dehydrogenase / diacetyl reductase: LH95_01035.
  Links (S)-2-Methylbutanoyl-CoA and CoA. (S)-2-Methylbutanoyl-CoA + Enzyme N6-(dihydrolipoyl)lysine <=> CoA + [Dihydrolipoyllysine-residue (2-methylpropanoyl)transferase] S-(2-methylbutanoyl)dihydrolipoyllysine (R03174, EC 2.3.1.168). Catalysed by 2-oxoisovalerate dehydrogenase E2 component (dihydrolipoyl transacylase): LH95_06215.
  5-Phosphoribosylamine <=> 5'-Phosphoribosylglycinamide. ATP + 5-Phosphoribosylamine + Glycine <=> ADP + Orthophosphate + 5'-Phosphoribosylglycinamide (R04144, EC 6.3.4.13). Catalysed by phosphoribosylamine---glycine ligase: LH95_08340.
  5'-Phosphoribosylglycinamide <=> 5'-Phosphoribosyl-N-formylglycinamide. 10-Formyltetrahydrofolate + 5'-Phosphoribosylglycinamide <=> Tetrahydrofolate + 5'-Phosphoribosyl-N-formylglycinamide (R04325, EC 2.1.2.2). Catalysed by phosphoribosylglycinamide formyltransferase 1: LH95_08350.
  5'-Phosphoribosyl-N-formylglycinamide <=> 2-(Formamido)-N1-(5'-phosphoribosyl)acetamidine. ATP + 5'-Phosphoribosyl-N-formylglycinamide + L-Glutamine + H2O <=> ADP + Orthophosphate + 2-(Formamido)-N1-(5'-phosphoribosyl)acetamidine + L-Glutamate (R04463, EC 6.3.5.3). Catalysed by phosphoribosylformylglycinamidine synthase subunit PurS: LH95_08375; phosphoribosylformylglycinamidine synthase subunit PurQ / glutaminase: LH95_08370; phosphoribosylformylglycinamidine synthase subunit PurL: LH95_08365.
  2-(Formamido)-N1-(5'-phosphoribosyl)acetamidine <=> Aminoimidazole ribotide. ATP + 2-(Formamido)-N1-(5'-phosphoribosyl)acetamidine <=> ADP + Orthophosphate + Aminoimidazole ribotide (R04208, EC 6.3.3.1). Catalysed by phosphoribosylformylglycinamidine cyclo-ligase: LH95_08355.
  Aminoimidazole ribotide <=> 5-Carboxyamino-1-(5-phospho-D-ribosyl)imidazole. ATP + Aminoimidazole ribotide + HCO3- <=> ADP + Orthophosphate + 5-Carboxyamino-1-(5-phospho-D-ribosyl)imidazole (R07404, EC 6.3.4.18). Catalysed by 5-(carboxyamino)imidazole ribonucleotide synthase: LH95_08385.
  5-Carboxyamino-1-(5-phospho-D-ribosyl)imidazole <=> 1-(5-Phospho-D-ribosyl)-5-amino-4-imidazolecarboxylate (R07405, EC 5.4.99.18). Catalysed by 5-(carboxyamino)imidazole ribonucleotide mutase: LH95_08390.
  1-(5-Phospho-D-ribosyl)-5-amino-4-imidazolecarboxylate <=> 1-(5'-Phosphoribosyl)-5-amino-4-(N-succinocarboxamide)-imidazole. ATP + 1-(5-Phospho-D-ribosyl)-5-amino-4-imidazolecarboxylate + L-Aspartate <=> ADP + Orthophosphate + 1-(5'-Phosphoribosyl)-5-amino-4-(N-succinocarboxamide)-imidazole (R04591, EC 6.3.2.6). Catalysed by phosphoribosylaminoimidazole-succinocarboxamide synthase: LH95_08380.
  1-(5'-Phosphoribosyl)-5-amino-4-(N-succinocarboxamide)-imidazole <=> 1-(5'-Phosphoribosyl)-5-amino-4-imidazolecarboxamide. 1-(5'-Phosphoribosyl)-5-amino-4-(N-succinocarboxamide)-imidazole <=> Fumarate + 1-(5'-Phosphoribosyl)-5-amino-4-imidazolecarboxamide (R04559, EC 4.3.2.2). Catalysed by adenylosuccinate lyase: LH95_04170.
  1-(5'-Phosphoribosyl)-5-amino-4-imidazolecarboxamide <=> 1-(5'-Phosphoribosyl)-5-formamido-4-imidazolecarboxamide. 10-Formyltetrahydrofolate + 1-(5'-Phosphoribosyl)-5-amino-4-imidazolecarboxamide <=> Tetrahydrofolate + 1-(5'-Phosphoribosyl)-5-formamido-4-imidazolecarboxamide (R04560, EC 2.1.2.3). Catalysed by phosphoribosylaminoimidazolecarboxamide formyltransferase / IMP cyclohydrolase: purH.
  N6-Acetyl-LL-2,6-diaminoheptanedioate <=> N-Acetyl-L-2-amino-6-oxopimelate. N6-Acetyl-LL-2,6-diaminoheptanedioate + 2-Oxoglutarate <=> N-Acetyl-L-2-amino-6-oxopimelate + L-Glutamate (R04467, EC 2.6.1.-). Catalysed by aminotransferase: LH95_01080, LH95_08540.
  2-Octaprenyl-6-methoxy-1,4-benzoquinone <=> 2-Octaprenyl-3-methyl-6-methoxy-1,4-benzoquinone. 2-Octaprenyl-6-methoxy-1,4-benzoquinone + S-Adenosyl-L-methionine <=> 2-Octaprenyl-3-methyl-6-methoxy-1,4-benzoquinone + S-Adenosyl-L-homocysteine (R04990). Catalysed by demethylmenaquinone methyltransferase / 2-methoxy-6-polyprenyl-1,4-benzoquinol methylase: LH95_06385.
  meso-2,3-Butanediol <=> (S)-Acetoin. meso-2,3-Butanediol + NAD+ <=> (S)-Acetoin + NADH + H+ (R10504, EC 1.1.1.-). Catalysed by (R,R)-butanediol dehydrogenase / meso-butanediol dehydrogenase / diacetyl reductase: LH95_01035.
  UDP-glucose <=> D-Glucose 1-phosphate. UTP + D-Glucose 1-phosphate <=> Diphosphate + UDP-glucose (R00289, EC 2.7.7.9). Catalysed by UTP--glucose-1-phosphate uridylyltransferase: LH95_01435.
  D-Fructose <=> D-Fructose 6-phosphate. ATP + D-Fructose <=> ADP + D-Fructose 6-phosphate (R00760, EC 2.7.1.4). Catalysed by fructokinase: LH95_00280.
  Sucrose <=> D-Fructose. Sucrose + H2O <=> D-Fructose + D-Glucose (R00801, EC 3.2.1.26). Catalysed by beta-fructofuranosidase: LH95_00275, LH95_03910.
  (S)-3-Methyl-2-oxopentanoic acid + Enzyme N6-(lipoyl)lysine <=> [Dihydrolipoyllysine-residue (2-methylpropanoyl)transferase] S-(2-methylbutanoyl)dihydrolipoyllysine + CO2 (R04225, EC 1.2.4.4). Catalysed by 2-oxoisovalerate dehydrogenase E1 component subunit alpha: LH95_06205; 2-oxoisovalerate dehydrogenase E1 component subunit beta: LH95_06210.
  Enzyme N6-(dihydrolipoyl)lysine + NAD+ <=> Enzyme N6-(lipoyl)lysine + NADH + H+ (R07618, EC 1.8.1.4). Catalysed by dihydrolipoyl dehydrogenase: LH95_06200, LH95_08225.
  Sinigrin-6-phosphate + H2O <=> Allyl isothiocyanate + Sulfate + D-Glucose 6-phosphate (R13792, EC 3.2.1.86). Catalysed by 6-phospho-beta-glucosidase: LH95_00775.

[Other genes on the map]
  LH95_04145: nitric oxide synthase [K00491; EC 1.14.14.47]
  LH95_11065: pyruvate phosphate dikinase [K01006; EC 2.7.9.1]
  LH95_07650: phosphate acyltransferase [K03621; EC 2.3.1.274]

[Modules complete in this genome]
  Valine/isoleucine biosynthesis, pyruvate => valine / 2-oxobutanoate => isoleucine (M00019)
  Cysteine biosynthesis, serine => cysteine (M00021)
  Shikimate pathway, phosphoenolpyruvate + erythrose-4P => chorismate (M00022)
  Tryptophan biosynthesis, chorismate => tryptophan (M00023)
  Riboflavin biosynthesis, plants and bacteria, GTP => riboflavin/FMN/FAD (M00125)
  C10-C20 isoprenoid biosynthesis, bacteria (M00364)
  Menaquinone biosynthesis, chorismate (+ polyprenyl-PP) => menaquinol (M00116)
  Pantothenate biosynthesis, valine/L-aspartate => pantothenate (M00119)
  Threonine biosynthesis, aspartate => homoserine => threonine (M00018)
  C5 isoprenoid biosynthesis, non-mevalonate pathway (M00096)
  Leucine biosynthesis, 2-oxoisovalerate => 2-oxoisocaproate (M00432)
  Staphyloferrin B biosynthesis, L-serine => staphyloferrin B (M00875)
  Staphyloferrin A biosynthesis, L-ornithine => staphyloferrin A (M00876)

[Related pathways]
  Glycolysis / Gluconeogenesis; Citrate cycle (TCA cycle); Pentose phosphate pathway; Ascorbate and aldarate metabolism; Ubiquinone and other terpenoid-quinone biosynthesis; Arginine biosynthesis; Purine metabolism; Alanine, aspartate and glutamate metabolism; Glycine, serine and threonine metabolism; Monobactam biosynthesis; Cysteine and methionine metabolism; Valine, leucine and isoleucine degradation; Valine, leucine and isoleucine biosynthesis; Lysine biosynthesis; Histidine metabolism; Tryptophan metabolism; Phenylalanine, tyrosine and tryptophan biosynthesis; Novobiocin biosynthesis; Cyanoamino acid metabolism; Starch and sucrose metabolism; Streptomycin biosynthesis; Glycerophospholipid metabolism; alpha-Linolenic acid metabolism; Glyoxylate and dicarboxylate metabolism; Butanoate metabolism; Riboflavin metabolism; Pantothenate and CoA biosynthesis; Porphyrin metabolism; Terpenoid backbone biosynthesis; Biosynthesis of various other secondary metabolites; Biosynthesis of various antibiotics; Biosynthesis of various plant secondary metabolites
